iRJ1321_auto (pwendering/respiration_modelling): Metabolism of cofactors and vitamins: Riboflavin metabolism
Organism: an organism or community that the file does not name
19 reactions and 16 genes.

- H2O + Ammonia + 3 Oxygen + Nicotinate D-ribonucleotide + 5,6-Dimethylbenzimidazole <-> 4 H+ + Orthophosphate + 3 Formate + Riboflavin in the cytoplasm. dimethylbenzimidazole-riboflavin conversion, no gene assigned.
- Adenosine 5-triphosphate + Riboflavin -> H+ + Adenosine 5-diphosphate + Riboflavin-5-phosphate in the cytoplasm. riboflavin kinase (EC 2.7.1.26), encoded by (Naga_100527g2) or (Naga_100022g30).
- 2 H+ + Adenosine 5-triphosphate + Riboflavin-5-phosphate -> Diphosphate + Flavin adenine dinucleotide in the cytoplasm. fad synthetase (EC 2.7.7.2), encoded by (Naga_100147g8) or (Naga_100310g1) or (Naga_100022g30) or (Naga_100878g1).
- 2 H+ + Reduced nicotinamide adenine dinucleotide phosphate + Riboflavin-5-phosphate -> NADP+ + Reduced FMN in the cytoplasm. fmn reductase (nadph) (EC 1.5.1.38, 1.5.1.39), encoded by Naga_100037g22.
- Nicotinate D-ribonucleotide + 5,6-Dimethylbenzimidazole -> H+ + Nicotinate + alpha-Ribazole 5-phosphate in the cytoplasm. nicotinate-nucleotide---dimethylbenzimidazole phosphoribosyltransferase (EC 2.4.2.21), encoded by Naga_100207g8.
- 3 H2O + Guanosine 5-triphosphate -> 2 H+ + Diphosphate + Formate + 2,5-Diamino-6-(1-D-ribosylamino)pyrimidin-4(3H)-one 5-phosphate in the cytoplasm. gtp cyclohydrolase ii (EC 3.5.4.25), encoded by (Naga_100070g7) or (Naga_100250g5) or (Naga_100158g13) or (Naga_100071g6).
- H2O + 2,5-Diamino-6-(1-D-ribosylamino)pyrimidin-4(3H)-one 5-phosphate -> Ammonia + 5-Amino-6-(5-phosphoribosylamino)uracil in the cytoplasm. diaminohydroxyphosphoribosylaminopyrimidine deaminase (EC 3.5.4.26), encoded by Naga_100002g158.
- 3 H2O + Guanosine 5-triphosphate -> 2 H+ + Formate + Diphosphate + 2,5-Diamino-6-(1-D-ribosylamino)pyrimidin-4(3H)-one 5-phosphate in the chloroplast. gtp cyclohydrolase ii (EC 3.5.4.25), encoded by (Naga_100070g7) or (Naga_100250g5) or (Naga_100158g13) or (Naga_100071g6).
- H2O + 2,5-Diamino-6-(1-D-ribosylamino)pyrimidin-4(3H)-one 5-phosphate -> Ammonia + 5-Amino-6-(5-phosphoribosylamino)uracil in the chloroplast. diaminohydroxyphosphoribosylaminopyrimidine deaminase (EC 3.5.4.26), encoded by Naga_100002g158.
- H+ + Reduced nicotinamide adenine dinucleotide phosphate + 5-Amino-6-(5-phosphoribosylamino)uracil -> NADP+ + 5-Amino-6-(5-phospho-D-ribitylamino)uracil in the chloroplast. 5-amino-6-(5-phosphoribosylamino)uracil reductase (EC 1.1.1.193), encoded by Naga_100002g158.
- H2O + 5-Amino-6-(5-phospho-D-ribitylamino)uracil -> Orthophosphate + 5-Amino-6-(D-ribitylamino)uracil in the chloroplast. pyrimidine phosphatase (EC 3.1.3.-), no gene assigned.
- 5-Amino-6-(D-ribitylamino)uracil + L-3,4-Dihydroxybutan-2-one 4-phosphate -> H+ + Orthophosphate + 2 H2O + 6,7-Dimethyl-8-(D-ribityl)lumazine in the chloroplast. 6,7-dimethyl-8-ribityllumazine synthase (EC 2.5.1.78), encoded by Naga_100017g2.
- H+ + 2 6,7-Dimethyl-8-(D-ribityl)lumazine -> 5-Amino-6-(D-ribitylamino)uracil + Riboflavin in the chloroplast. riboflavin synthase (EC 2.5.1.9), encoded by (Naga_100218g3) or (Naga_100004g9).
- Adenosine 5-triphosphate + Riboflavin -> H+ + Adenosine 5-diphosphate + Riboflavin-5-phosphate in the chloroplast. riboflavin kinase (EC 2.7.1.26), encoded by (Naga_100527g2) or (Naga_100022g30).
- 2 H+ + Adenosine 5-triphosphate + Riboflavin-5-phosphate -> Diphosphate + Flavin adenine dinucleotide in the chloroplast. fad synthetase (EC 2.7.7.2), encoded by (Naga_100147g8) or (Naga_100310g1) or (Naga_100022g30) or (Naga_100878g1).
- 2 H+ + Reduced nicotinamide adenine dinucleotide phosphate + Riboflavin-5-phosphate -> NADP+ + Reduced FMN in the chloroplast. fmn reductase (nadph) (EC 1.5.1.38, 1.5.1.39), encoded by Naga_100037g22.
- D-Ribulose 5-phosphate -> H+ + Formate + L-3,4-Dihydroxybutan-2-one 4-phosphate in the cytoplasm. 3,4-dihydroxy-2-butanone-4-phosphate synthase (EC 4.1.99.12), encoded by (Naga_100094g7) or (Naga_100158g13) or (Naga_100071g6).
- 5-Amino-6-(D-ribitylamino)uracil + L-3,4-Dihydroxybutan-2-one 4-phosphate -> 2 H2O + H+ + Orthophosphate + 6,7-Dimethyl-8-(D-ribityl)lumazine in the cytoplasm. 6,7-dimethyl-8-ribityllumazine synthase (EC 2.5.1.78), encoded by Naga_100017g2.
- D-Ribulose 5-phosphate -> H+ + Formate + L-3,4-Dihydroxybutan-2-one 4-phosphate in the chloroplast. 3,4-dihydroxy-2-butanone-4-phosphate synthase (EC 4.1.99.12), encoded by (Naga_100094g7) or (Naga_100158g13) or (Naga_100071g6).